A KEGG organism pathway
Organism: Stenotrophomonas sp. 169 (Prokaryotes > Bacteria > other Gammaproteobacteria > Stenotrophomonas)
The steps and any description are KEGG's general ones. This genome's genes are matched to them by orthology.

Reaction sequence 1
1. Acetyl-CoA + Oxaloacetate <=> Citrate. Citrate + CoA <=> Acetyl-CoA + H2O + Oxaloacetate (R00351, EC 2.3.3.1, 2.3.3.5). Catalysed by citrate synthase: ICJ04_04185; 2-methylcitrate synthase: prpC (ICJ04_13000).
2. Citrate <=> cis-Aconitate. Citrate <=> cis-Aconitate + H2O (R01325, EC 4.2.1.3). Catalysed by aconitate hydratase 2 / 2-methylisocitrate dehydratase: acnB (ICJ04_10115); aconitate hydratase A / 2-methylisocitrate dehydratase: acnA (ICJ04_10130).
3. cis-Aconitate <=> Isocitrate. Isocitrate <=> cis-Aconitate + H2O (R01900, EC 4.2.1.3). Catalysed by aconitate hydratase 2 / 2-methylisocitrate dehydratase: acnB; aconitate hydratase A / 2-methylisocitrate dehydratase: acnA.
4. Isocitrate => Glyoxylate. Isocitrate <=> Succinate + Glyoxylate (R00479, EC 4.1.3.1). Catalysed by isocitrate/methylisocitrate lyase: aceA (ICJ04_01000).
5. Acetyl-CoA + Glyoxylate <=> (S)-Malate. (S)-Malate + CoA <=> Acetyl-CoA + H2O + Glyoxylate (R00472, EC 2.3.3.9). Catalysed by malate synthase: ICJ04_00995.
6. (S)-Malate <=> Oxaloacetate. (S)-Malate + NAD+ <=> Oxaloacetate + NADH + H+ (R00342, EC 1.1.1.37). Catalysed by malate dehydrogenase: ICJ04_14680.

Further reactions
Acetyl-CoA => Acetoacetyl-CoA. 2 Acetyl-CoA <=> CoA + Acetoacetyl-CoA (R00238, EC 2.3.1.9). Catalysed by acetyl-CoA C-acetyltransferase: ICJ04_00660, ICJ04_05935.
Acetoacetyl-CoA => (R)-3-Hydroxybutanoyl-CoA. (R)-3-Hydroxybutanoyl-CoA + NADP+ <=> Acetoacetyl-CoA + NADPH + H+ (R01977, EC 1.1.1.36). Catalysed by acetoacetyl-CoA reductase: phbB (ICJ04_03720), phbB (ICJ04_07055).
2-Phosphoglycolate => Glycolate. 2-Phosphoglycolate + H2O <=> Glycolate + Orthophosphate (R01334, EC 3.1.3.18). Catalysed by phosphoglycolate phosphatase: gph (ICJ04_02315), ICJ04_04380.
Hydrogen peroxide => Oxygen. 2 Hydrogen peroxide <=> Oxygen + 2 H2O (R00009, EC 1.11.1.6). Catalysed by catalase: ICJ04_01435, ICJ04_12895, ICJ04_15615.
Glycine => L-Serine. 5,10-Methylenetetrahydrofolate + Glycine + H2O <=> Tetrahydrofolate + L-Serine (R00945, EC 2.1.2.1). Catalysed by glycine hydroxymethyltransferase: ICJ04_02835.
Hydroxypyruvate => D-Glycerate. D-Glycerate + NAD+ <=> Hydroxypyruvate + NADH + H+ (R01388, EC 1.1.1.81). Catalysed by glyoxylate/hydroxypyruvate/2-ketogluconate reductase: ICJ04_06630.
Hydroxypyruvate => D-Glycerate. D-Glycerate + NADP+ <=> Hydroxypyruvate + NADPH + H+ (R01392, EC 1.1.1.79, 1.1.1.81). Catalysed by glyoxylate/hydroxypyruvate/2-ketogluconate reductase: ICJ04_06630.
D-Glycerate => 3-Phospho-D-glycerate. ATP + D-Glycerate <=> ADP + 3-Phospho-D-glycerate (R01514, EC 2.7.1.31). Catalysed by D-glycerate 3-kinase: ICJ04_13020.
Glycine => Ammonia. Glycine + Tetrahydrofolate + NAD+ <=> 5,10-Methylenetetrahydrofolate + Ammonia + CO2 + NADH + H+ (R01221, EC 1.4.1.27). Catalysed by glycine cleavage system P protein (glycine dehydrogenase): gcvP (ICJ04_12870); dihydrolipoyl dehydrogenase: lpdA (ICJ04_07460), lpdA (ICJ04_15505); glycine cleavage system T protein (aminomethyltransferase): gcvT (ICJ04_13225); glycine cleavage system H protein: gcvH (ICJ04_13220).
Glycolate <=> Glyoxylate. Glycolate + NADP+ <=> Glyoxylate + NADPH + H+ (R00465, EC 1.1.1.79). Catalysed by glyoxylate/hydroxypyruvate/2-ketogluconate reductase: ICJ04_06630.
L-Glutamate => L-Glutamine. ATP + L-Glutamate + Ammonia <=> ADP + Orthophosphate + L-Glutamine (R00253, EC 6.3.1.2). Catalysed by glutamine synthetase: glnA (ICJ04_00600), ICJ04_12230.
Hydroxypyruvate <=> 2-Hydroxy-3-oxopropanoate (R01394, EC 5.3.1.22). Catalysed by hydroxypyruvate isomerase: ICJ04_05005.
Acetate => Acetyl-CoA. ATP + Acetate + CoA <=> AMP + Diphosphate + Acetyl-CoA (R00235, EC 6.2.1.1). Catalysed by acetyl-CoA synthetase: acs (ICJ04_17690).
4-Hydroxy-2-oxoglutarate <=> Pyruvate + Glyoxylate (R00470, EC 4.1.3.42). Catalysed by 2-dehydro-3-deoxyphosphogluconate aldolase / (4S)-4-hydroxy-2-oxoglutarate aldolase: eda (ICJ04_00135), eda (ICJ04_11400).
N-Formylderivatives => Formate. N-Formyl-L-glutamate + H2O <=> Formate + L-Glutamate (R00525, EC 3.5.1.68). Catalysed by N-formylglutamate deformylase: hutG (ICJ04_07870).
N-Formylderivatives => Formate. 10-Formyltetrahydrofolate + H2O <=> Formate + Tetrahydrofolate (R00944, EC 3.5.1.10). Catalysed by formyltetrahydrofolate deformylase: purU (ICJ04_01115).
meso-Tartaric acid <=> 2-Hydroxy-3-oxosuccinate. meso-Tartaric acid + NAD+ <=> 2-Hydroxy-3-oxosuccinate + NADH + H+ (R02545, EC 1.1.1.93). Catalysed by tartrate dehydrogenase/decarboxylase / D-malate dehydrogenase: ICJ04_16865.
(R,R)-Tartaric acid <=> 2-Hydroxy-3-oxosuccinate. (R,R)-Tartaric acid + NAD+ <=> 2-Hydroxy-3-oxosuccinate + NADH + H+ (R06180, EC 1.1.1.93). Catalysed by tartrate dehydrogenase/decarboxylase / D-malate dehydrogenase: ICJ04_16865.

Compounds on the reference map, across all species
Oxygen; CO2; Ammonia; Pyruvate; Acetyl-CoA; L-Glutamate; 2-Oxoglutarate; Hydrogen peroxide; Acetate; Oxaloacetate; Glycine; Succinate; Glyoxylate; L-Aspartate; Formate; L-Glutamine; L-Serine; Succinyl-CoA; Propanoyl-CoA; Glycerone phosphate; Butanoyl-CoA; (S)-Malate; Citrate; Glycolate; Hydroxypyruvate; 3-Phospho-D-glycerate; Oxalate; D-Glycerate; Glycolaldehyde; Isocitrate; Oxalyl-CoA; Acetoacetyl-CoA; cis-Aconitate; meso-Tartaric acid; 2-Phospho-D-glycerate; (S)-Methylmalonyl-CoA; Formyl-CoA; Crotonoyl-CoA; Pentanoyl-CoA; (R,R)-Tartaric acid; Dihydroxyfumarate; 2-Phosphoglycolate; 4-Hydroxy-2-oxoglutarate; 2-Hydroxy-3-oxopropanoate; D-Ribulose 1,5-bisphosphate; (R)-Methylmalonyl-CoA; Ethylene glycol; Mesaconate; 3-Ethylmalate; 3-Oxalomalate; 3-Propylmalate; Formyl phosphate; 2-Hydroxy-3-oxoadipate; 2-Hydroxy-3-oxosuccinate; trans-2,3-Epoxysuccinate; (R)-3-Hydroxybutanoyl-CoA; L-threo-3-Methylaspartate; L-Malyl-CoA; Iminoaspartate; L-erythro-3-Methylmalyl-CoA; 2-Methylfumaryl-CoA; N-Formylderivatives; (2S)-Ethylmalonyl-CoA; (2S)-Methylsuccinyl-CoA; D-erythro-3-Hydroxyaspartate; (2R)-Ethylmalonyl-CoA; D-Ribulose 1-phosphate

The pathway described above: Glyoxylate and dicarboxylate metabolism - Stenotrophomonas sp. 169
KEGG pathway steq00630
Class: Metabolism > Carbohydrate metabolism

Modules complete in this genome
Glyoxylate cycle (M00012)
Glycine cleavage system (M00621)

Related pathways
Glycolysis / Gluconeogenesis; Citrate cycle (TCA cycle); Pentose phosphate pathway; Ascorbate and aldarate metabolism; Fatty acid degradation; Purine metabolism; Alanine, aspartate and glutamate metabolism; Glycine, serine and threonine metabolism; Cysteine and methionine metabolism; Pyruvate metabolism; Carbon fixation by Calvin cycle; Vitamin B6 metabolism; Nitrogen metabolism
